One subsystem of AGORA2 Escherichia coli 3 4870, a genome-scale metabolic model of Escherichia coli 3 4870, version 2.01: 184 reactions and 5 genes.

1. 1-hydroxy S-ibuprofen beta-glucuronidase
   1-hydroxy S-ibuprofen-glucuronide + H2O => 1-hydroxy S-ibuprofen + D-glucuronate + H+  (cytosol)
   Genes: 1005450.3.2309_56.peg or 1005450.3.2310_56.peg

2. 1-OH-midazolam-glucuronide beta-glucuronidase
   1-OH-midazolam-glucuronide + H2O => 1-OH-midazolam + D-glucuronate  (cytosol)
   Genes: 1005450.3.2309_56.peg or 1005450.3.2310_56.peg

3. 2-hydroxy-atorvastatin-acyl-glucuronide beta-glucuronidase
   2-hydroxy-atorvastatin-acyl-glucuronide + H2O => 2-hydroxy-atorvastatin-acid / ortho-hydroxy-atorvastatin acid + D-glucuronate + H+  (cytosol)
   Genes: 1005450.3.2309_56.peg or 1005450.3.2310_56.peg

4. 2-hydroxy-atorvastatin-lactone-glucuronide beta-glucuronidase
   2-hydroxy-atorvastatin-lactone-glucuronide + H2O => 2-hydroxy-atorvastatin-lactone / ortho-hydroxy-atorvastatin lactone + D-glucuronate  (cytosol)
   Genes: 1005450.3.2309_56.peg or 1005450.3.2310_56.peg

5. 2-hydroxy-S-ibuprofen beta-glucuronidase
   2-hydroxy S-ibuprofen-glucuronide + H2O => 2-hydroxy-S-ibuprofen + D-glucuronate + H+  (cytosol)
   Genes: 1005450.3.2309_56.peg or 1005450.3.2310_56.peg

6. 2-Hydroxy Carbamazepine Glucuronide beta-glucuronidase
   2-Hydroxy Carbamazepine Glucuronide + H2O => 2-Hydroxycarbamazepine + D-glucuronate  (cytosol)
   Genes: 1005450.3.2309_56.peg or 1005450.3.2310_56.peg

7. 2-Hydroxymetronidazole Glucuronide beta-glucuronidase
   2-Hydroxymetronidazole Glucuronide + H2O => 2-Hydroxymetronidazole + D-glucuronate  (cytosol)
   Genes: 1005450.3.2309_56.peg or 1005450.3.2310_56.peg

8. 3-hydroxy S-ibuprofen beta-glucuronidase
   3-hydroxy S-ibuprofen-glucuronide + H2O => 3-hydroxy S-ibuprofen + D-glucuronate + H+  (cytosol)
   Genes: 1005450.3.2309_56.peg or 1005450.3.2310_56.peg

9. 3-Hydroxy Carbamazepine Glucuronide beta-glucuronidase
   3-Hydroxy Carbamazepine Glucuronide + H2O => 3-Hydroxycarbamazepine + D-glucuronate  (cytosol)
   Genes: 1005450.3.2309_56.peg or 1005450.3.2310_56.peg

10. 3-Hydroxydesloratadine Glucuronide beta-glucuronidase
   3-Hydroxydesloratadine Glucuronide + H2O => 3-Hydroxydesloratadine + D-glucuronate  (cytosol)
   Genes: 1005450.3.2309_56.peg or 1005450.3.2310_56.peg

11. 3-Hydroxy N-Desethylamiodarone Glucuronide (3-Hydroxy_MDEA_Glc) (M15) beta-glucuronidase
   3-Hydroxy N-Desethylamiodarone Glucuronide (3-Hydroxy_MDEA_Glc) (M15) + H2O => 3-Hydroxy N-Desethylamiodarone (3-Hydroxy_MDEA) (M8) + D-glucuronate  (cytosol)
   Genes: 1005450.3.2309_56.peg or 1005450.3.2310_56.peg

12. 3-Hydroxymorphinan O-Glucuronide beta-glucuronidase
   3-Hydroxymorphinan O-Glucuronide + H2O => 3-Hydroxymorphinan + D-glucuronate  (cytosol)
   Genes: 1005450.3.2309_56.peg or 1005450.3.2310_56.peg

13. 4-Dehydroxytempol 1-O-Glucuronide beta-glucuronidase
   4-Dehydroxytempol 1-O-Glucuronide + H2O => 4-Dehydroxytempol + D-glucuronate + H+  (cytosol)
   Genes: 1005450.3.2309_56.peg or 1005450.3.2310_56.peg

14. 4-OH-midazolam-glucuronide beta-glucuronidase
   4-OH-midazolam-glucuronide + H2O => 4-OH-midazolam + D-glucuronate  (cytosol)
   Genes: 1005450.3.2309_56.peg or 1005450.3.2310_56.peg

15. 4-Hydroxydiclofenac Glucuronide beta-glucuronidase
   4-Hydroxydiclofenac Glucuronide + H2O => 4-Hydroxydiclofenac + D-glucuronate + H+  (cytosol)
   Genes: 1005450.3.2309_56.peg or 1005450.3.2310_56.peg

16. 4-Hydroxybenzyl Ketoprofen Glucuronide beta-glucuronidase
   4-Hydroxybenzyl Ketoprofen Glucuronide + H2O => 4-Hydroxybenzyl Ketoprofen + D-glucuronate + H+  (cytosol)
   Genes: 1005450.3.2309_56.peg or 1005450.3.2310_56.peg

17. 4-Hydroxy Levamisole Glucuronide beta-glucuronidase
   4-Hydroxy Levamisole Glucuronide + H2O => 4-Hydroxy Levamisole (M1) + D-glucuronate  (cytosol)
   Genes: 1005450.3.2309_56.peg or 1005450.3.2310_56.peg

18. 4-Hydroxymethamphetamine Glucuronide beta-glucuronidase
   4-Hydroxymethamphetamine Glucuronide + H2O => 4-Hydroxymethamphetamine + D-glucuronate + H+  (cytosol)
   Genes: 1005450.3.2309_56.peg or 1005450.3.2310_56.peg

19. 4-Hydroxypropranolol Glucuronide beta-glucuronidase
   4-Hydroxypropranolol Glucuronide + H2O => 4-Hydroxypropanolol + D-glucuronate  (cytosol)
   Genes: 1005450.3.2309_56.peg or 1005450.3.2310_56.peg

20. 4-Hydroxy Triazolam Glucuronide beta-glucuronidase
   4-Hydroxy Triazolam Glucuronide + H2O => 4-Hydroxytriazolam + D-glucuronate  (cytosol)
   Genes: 1005450.3.2309_56.peg or 1005450.3.2310_56.peg

21. 4-Hydroxyvoriconazole Glucuronide beta-glucuronidase
   4-Hydroxyvoriconazole Glucuronide + H2O => 4-Hydroxyvoriconazole + D-glucuronate + H+  (cytosol)
   Genes: 1005450.3.2309_56.peg or 1005450.3.2310_56.peg

22. 5-hydroxy-fluvastatin-glucuronide beta-glucuronidase
   5-hydroxy-fluvastatin-glucuronide + H2O => 5-hydroxy-fluvastatin + D-glucuronate  (cytosol)
   Genes: 1005450.3.2309_56.peg or 1005450.3.2310_56.peg

23. 5-Hydroxy-Sulfapyridine-O-Glucuronide beta-glucuronidase
   5-Hydroxy-Sulfapyridine-O-Glucuronide + H2O => 5-Hydroxy-Sulfapyridine + D-glucuronate + H+  (cytosol)
   Genes: 1005450.3.2309_56.peg or 1005450.3.2310_56.peg

24. 6-beta-OH-gliclazide-glucuronide beta-glucuronidase
   6-beta-OH-gliclazide-glucuronide + H2O => 6-beta-OH-gliclazide + D-glucuronate  (cytosol)
   Genes: 1005450.3.2309_56.peg or 1005450.3.2310_56.peg

25. 6-hydroxy-fluvastatin-glucuronide beta-glucuronidase
   6-hydroxy-fluvastatin-glucuronide + H2O => 6-hydroxy-fluvastatin + D-glucuronate  (cytosol)
   Genes: 1005450.3.2309_56.peg or 1005450.3.2310_56.peg

26. 7-beta-OH-gliclazide beta-glucuronidase
   7-beta-OH-gliclazide-glucuronide + H2O => 7-beta-OH-gliclazide + D-glucuronate  (cytosol)
   Genes: 1005450.3.2309_56.peg or 1005450.3.2310_56.peg

27. 7-hydroxy-Efavirenz Glucuronide beta-glucuronidase
   7-hydroxy-Efavirenz Glucuronide + H2O => 7-hydroxy-Efavirenz + D-glucuronate + H+  (cytosol)
   Genes: 1005450.3.2309_56.peg or 1005450.3.2310_56.peg

28. 8 14-Dihydroxyefavirenz Glucuronide beta-glucuronidase
   8,14-Dihydroxyefavirenz Glucuronide + H2O => 8,14-Dihydroxyefavirenz + D-glucuronate + H+  (cytosol)
   Genes: 1005450.3.2309_56.peg or 1005450.3.2310_56.peg

29. 8-hydroxy-Efavirenz Glucuronide beta-glucuronidase
   8-hydroxy-Efavirenz Glucuronide + H2O => 8-hydroxy-Efavirenz + D-glucuronate + H+  (cytosol)
   Genes: 1005450.3.2309_56.peg or 1005450.3.2310_56.peg

30. 5-aminosalicylic acid acetylation
   5-Aminosalicylic Acid (Mesalamine) + Acetyl-CoA => N-Acetyl-5-Aminosalicylic Acid + CoA  (cytosol)
   Genes: 1005450.3.2110_48.peg or 1005450.3.2111_48.peg

31. Acetaminophen glucuronide beta-glucuronidase
   Acetaminophen glucuronide + H2O => acetaminophen/ paracetamol + D-glucuronate  (cytosol)
   Genes: 1005450.3.2309_56.peg or 1005450.3.2310_56.peg

32. Acetaminophen Glucuronide beta-glucuronidase
   Acetaminophen Glucuronide + H2O => acetaminophen/ paracetamol + D-glucuronate  (cytosol)
   Genes: 1005450.3.2309_56.peg or 1005450.3.2310_56.peg

33. Acetyl 4-Aminobenzoylglycine Glucuronide beta-glucuronidase
   Acetyl 4-Aminobenzoylglycine Glucuronide + H2O => Acetyl 4-Aminobenzoylglycine + D-glucuronate  (cytosol)
   Genes: 1005450.3.2309_56.peg or 1005450.3.2310_56.peg

34. Glycerone Phosphate Phosphohydrolase (Fostamatinib), periplasmatic
   O2 [periplasm] + R788 (Fostamatinib) [periplasm] => CO2 [periplasm] + H+ [cytosol] + phosphate [cytosol] + R406 [periplasm]

35. 4-Hydroxyalprazolam Glucuronide beta-glucuronidase
   4-Hydroxyalprazolam Glucuronide + H2O => 4-Hydroxyalprazolam + D-glucuronate  (cytosol)
   Genes: 1005450.3.2309_56.peg or 1005450.3.2310_56.peg

36. Alpha-Hydroxyalprazolam Glucuronide beta-glucuronidase
   Alpha-Hydroxyalprazolam Glucuronide + H2O => Alpha-Hydroxyalprazolam + D-glucuronate  (cytosol)
   Genes: 1005450.3.2309_56.peg or 1005450.3.2310_56.peg

37. Desmethylalfentanil Glucuronide (AM14 Glucuronide) beta-glucuronidase
   Desmethylalfentanil Glucuronide (AM14 Glucuronide) + H2O => Desmethylalfentanil (AM14) + D-glucuronate + H+  (cytosol)
   Genes: 1005450.3.2309_56.peg or 1005450.3.2310_56.peg

38. AM1c-glucuronide (cyclosporine) beta-glucuronidase
   AM1c-glucuronide (cyclosporine) + H2O => AM1c (cyclosporine) + D-glucuronate  (cytosol)
   Genes: 1005450.3.2309_56.peg or 1005450.3.2310_56.peg

39. N-(4-Hydroxyphenyl)Propanamide Glucuronide (AM5 Glucuronide) beta-glucuronidase
   N-(4-Hydroxyphenyl)Propanamide Glucuronide (AM5 Glucuronide) + H2O => N-(4-Hydroxyphenyl)Propanamide (AM5) + D-glucuronate + H+  (cytosol)
   Genes: 1005450.3.2309_56.peg or 1005450.3.2310_56.peg

40. Desmethylnoralfentanil Glucuronide (AM6 Glucuronide) beta-glucuronidase
   Desmethylnoralfentanil Glucuronide (AM6 Glucuronide) + H2O => Desmethylnoralfentanil (AM6) + D-glucuronate + H+  (cytosol)
   Genes: 1005450.3.2309_56.peg or 1005450.3.2310_56.peg

41. Carboxylamiodarone Glucuronide (M19) beta-glucuronidase
   Carboxylamiodarone Glucuronide (M19) + H2O => Carboxylamiodarone (M12) + D-glucuronate + H+  (cytosol)
   Genes: 1005450.3.2309_56.peg or 1005450.3.2310_56.peg

42. Amiodarone Glucuronide (M16) beta-glucuronidase
   Amiodarone Glucuronide (M16) + H2O => Amiodarone + D-glucuronate + H+  (cytosol)
   Genes: 1005450.3.2309_56.peg or 1005450.3.2310_56.peg

43. Amantadine M6 Glucuronide beta-glucuronidase
   Amantadine M6 Glucuronide + H2O => Oxidation Product Of M3 M6 + D-glucuronate  (cytosol)
   Genes: 1005450.3.2309_56.peg or 1005450.3.2310_56.peg

44. 4-Aminobenzoylglycine Glucuronide beta-glucuronidase
   4-Aminobenzoylglycine Glucuronide + H2O => 4-Aminobenzoylglycine + D-glucuronate  (cytosol)
   Genes: 1005450.3.2309_56.peg or 1005450.3.2310_56.peg

45. atorvastatin-acyl-glucuronide / G2 beta-glucuronidase
   atorvastatin-acyl-glucuronide / G2 => atorvastatin-lactone + D-glucuronate  (cytosol)
   Genes: 1005450.3.2309_56.peg or 1005450.3.2310_56.peg

46. atorvastatin-ether-glucuronide -G1 beta-glucuronidase
   atorvastatin-ether-glucuronide -G1 + 2 H2O => atorvastatin-acid + 2 D-glucuronate  (cytosol)
   Genes: 1005450.3.2309_56.peg or 1005450.3.2310_56.peg

47. atorvastatin-lactone-ether-glucuronide / G3 beta-glucuronidase
   atorvastatin-lactone-ether-glucuronide / G3 + H2O => atorvastatin-lactone + D-glucuronate  (cytosol)
   Genes: 1005450.3.2309_56.peg or 1005450.3.2310_56.peg

48. Bis-(P-Hydroxy-Phenyl)-Pyridyl-2-Methane Glucuronide beta-glucuronidase
   Bis-(P-Hydroxy-Phenyl)-Pyridyl-2-Methane Glucuronide + H2O => (Bis-(P-Hydroxyphenyl)-Pyridyl-2-Methane + D-glucuronate + H+  (cytosol)
   Genes: 1005450.3.2309_56.peg or 1005450.3.2310_56.peg

49. BILR M10 beta-glucuronidase
   BILR M10 + H2O => BILR 355 + D-glucuronate + H+  (cytosol)
   Genes: 1005450.3.2309_56.peg or 1005450.3.2310_56.peg

50. BILR M12 beta-glucuronidase
   BILR M12 + H2O => BILR M7 + D-glucuronate + H+  (cytosol)
   Genes: 1005450.3.2309_56.peg or 1005450.3.2310_56.peg

51. BILR M15 beta-glucuronidase
   BILR M15 + H2O => BILR M14 + D-glucuronate + H+  (cytosol)
   Genes: 1005450.3.2309_56.peg or 1005450.3.2310_56.peg

52. BILR M16 beta-glucuronidase
   BILR M16 + H2O => BILR 355 + D-glucuronate + H+  (cytosol)
   Genes: 1005450.3.2309_56.peg or 1005450.3.2310_56.peg

53. Bosentan Glucuronide beta-glucuronidase
   Bosentan Glucuronide + H2O => Bosentan + D-glucuronate + H+  (cytosol)
   Genes: 1005450.3.2309_56.peg or 1005450.3.2310_56.peg

54. Benzoic Acid Glucuronide beta-glucuronidase
   Benzoic Acid Glucuronide + H2O => benzoate + D-glucuronate + H+  (cytosol)
   Genes: 1005450.3.2309_56.peg or 1005450.3.2310_56.peg

55. Chloramphenicol Microbiota nitroreduction, periplasmatic
   Chloramphenicol [periplasm] + H+ [cytosol] + NADPH [cytosol] <=> H2O [cytosol] + NADP+ [cytosol] + Nitrosochloramphenicol [periplasm]

56. S-carboxy ibuprofen beta-glucuronidase
   S-carboxy ibuprofen glucuronide + H2O => S-carboxy ibuprofen + D-glucuronate + H+  (cytosol)
   Genes: 1005450.3.2309_56.peg or 1005450.3.2310_56.peg

57. Carbamazepine Glucuronide beta-glucuronidase
   Carbamazepine Glucuronide + H2O => Carbamazepine + D-glucuronate  (cytosol)
   Genes: 1005450.3.2309_56.peg or 1005450.3.2310_56.peg

58. Cytochrome Cbb3 oxidase (Ubiquinol), periplasmatic
   4 H+ [cytosol] + 0.5 O2 [cytosol] + Ubiquinol-8 [cytosol] => H2O [cytosol] + 4 H+ [periplasm] + Ubiquinone-8 [cytosol]

59. CD6168 Glucuronide beta-glucuronidase
   CD6168 Glucuronide + H2O => CD6168 + D-glucuronate + 2 H+  (cytosol)
   Genes: 1005450.3.2309_56.peg or 1005450.3.2310_56.peg

60. Chloramphenicol 3-Glucuronide beta-glucuronidase
   Chloramphenicol 3-Glucuronide + H2O => Chloramphenicol + D-glucuronate  (cytosol)
   Genes: 1005450.3.2309_56.peg or 1005450.3.2310_56.peg

61. Carboxycelecoxib Glucuronide beta-glucuronidase
   Carboxycelecoxib Glucuronide + H2O => Carboxycelecoxib + D-glucuronate + H+  (cytosol)
   Genes: 1005450.3.2309_56.peg or 1005450.3.2310_56.peg

62. Celecoxib Glucuronide beta-glucuronidase
   Celecoxib Glucuronide + H2O => Celecoxib + D-glucuronate  (cytosol)
   Genes: 1005450.3.2309_56.peg or 1005450.3.2310_56.peg

63. Clopidogrel Acyl-Beta-D-Glucuronide beta-glucuronidase
   Clopidogrel Acyl-Beta-D-Glucuronide + H2O => Clopidogrel Carboxylic Acid + D-glucuronate  (cytosol)
   Genes: 1005450.3.2309_56.peg or 1005450.3.2310_56.peg

64. cerivastatin-M1-glucuronide beta-glucuronidase
   cerivastatin-M1-glucuronide + H2O => cerivastatin-M1 + D-glucuronate  (cytosol)
   Genes: 1005450.3.2309_56.peg or 1005450.3.2310_56.peg

65. cerivastatin-M23-glucuronide beta-glucuronidase
   cerivastatin-M23-glucuronide + H2O => cerivastatin-M23 + D-glucuronate  (cytosol)
   Genes: 1005450.3.2309_56.peg or 1005450.3.2310_56.peg

66. Clonazepam Microbiota nitroreduction, periplasmatic
   Clonazepam [periplasm] + 3 H+ [cytosol] + 3 NADPH [cytosol] <=> 7-Aminoclonazepam [periplasm] + 2 H2O [cytosol] + 3 NADP+ [cytosol]

67. Deaminated Amiodarone Glucuronide (M14) beta-glucuronidase
   Deaminated Amiodarone Glucuronide (M14) + H2O => Deaminated Amiodarone (M5) + D-glucuronate  (cytosol)
   Genes: 1005450.3.2309_56.peg or 1005450.3.2310_56.peg

68. Diclofenac Acyl Glucuronide beta-glucuronidase
   Diclofenac Acyl Glucuronide + H2O => Diclofenac + D-glucuronate + H+  (cytosol)
   Genes: 1005450.3.2309_56.peg or 1005450.3.2310_56.peg

69. Di-N-Desethylamiodarone Glucuronide Conjugate (DDEA_Glc) beta-glucuronidase
   Di-N-Desethylamiodarone Glucuronide Conjugate (DDEA_Glc) + H2O => Di-N-Desethylamiodarone (DDEA) + D-glucuronate  (cytosol)
   Genes: 1005450.3.2309_56.peg or 1005450.3.2310_56.peg

70. Desmethylastemozole Glucuronide beta-glucuronidase
   Desmethylastemozole Glucuronide + H2O => Desmethylastemizole + D-glucuronate  (cytosol)
   Genes: 1005450.3.2309_56.peg or 1005450.3.2310_56.peg

71. Digoxin 16-Glucuronide beta-glucuronidase
   Digoxin 16-Glucuronide + H2O => Digoxin + D-glucuronate + H+  (cytosol)
   Genes: 1005450.3.2309_56.peg or 1005450.3.2310_56.peg

72. Deleobuvir Glucuronide beta-glucuronidase
   Deleobuvir Glucuronide + H2O => Deleobuvir + D-glucuronate + 2 H+  (cytosol)
   Genes: 1005450.3.2309_56.peg or 1005450.3.2310_56.peg

73. Donepezil Metabolite M11 beta-glucuronidase
   Donepezil Metabolite M11 + H2O => 6-O-Desmethyldonepezil + D-glucuronate  (cytosol)
   Genes: 1005450.3.2309_56.peg or 1005450.3.2310_56.peg

74. Donepezil Metabolite M12 beta-glucuronidase
   Donepezil Metabolite M12 + H2O => 5-O-Desmethyl Donepezil + D-glucuronate  (cytosol)
   Genes: 1005450.3.2309_56.peg or 1005450.3.2310_56.peg

75. Donepezil Metabolite M13 beta-glucuronidase
   Donepezil Metabolite M13 + H2O => Donepezil Metabolite M9 + D-glucuronate  (cytosol)
   Genes: 1005450.3.2309_56.peg or 1005450.3.2310_56.peg

76. Donepezil Metabolite M14 beta-glucuronidase
   Donepezil Metabolite M14 + H2O => Donepezil Metabolite M9 + D-glucuronate  (cytosol)
   Genes: 1005450.3.2309_56.peg or 1005450.3.2310_56.peg

77. Etravarine Dihydroxylated Glucuronide beta-glucuronidase
   Etravarine Dihydroxylated Glucuronide + H2O => Etravarine Dihydroxylated (M4, M5, M6) + D-glucuronate + H+  (cytosol)
   Genes: 1005450.3.2309_56.peg or 1005450.3.2310_56.peg

78. Dihydroxyvoriconazole Glucuronide beta-glucuronidase
   Dihydroxyvoriconazole Glucuronide + H2O => Dihydroxyvoriconazole + D-glucuronate + H+  (cytosol)
   Genes: 1005450.3.2309_56.peg or 1005450.3.2310_56.peg

79. Dextrorphan O-Glucuronide beta-glucuronidase
   Dextrorphan O-Glucuronide + H2O => Dextrorphan + D-glucuronate + H+  (cytosol)
   Genes: 1005450.3.2309_56.peg or 1005450.3.2310_56.peg

80. Efavirenz Glucuronide beta-glucuronidase
   Efavirenz Glucuronide + H2O => Efavirenz + D-glucuronate + H+  (cytosol)
   Genes: 1005450.3.2309_56.peg or 1005450.3.2310_56.peg

81. Eltrombopag Glucuronide (M2) beta-glucuronidase
   Eltrombopag Glucuronide (M2) + H2O => Eltrombopag + D-glucuronate + H+  (cytosol)
   Genes: 1005450.3.2309_56.peg or 1005450.3.2310_56.peg

82. Eltrombopag M4 (Glucuronide Conjugate) beta-glucuronidase
   Eltrombopag M4 (Glucuronide Conjugate) + H2O => D-glucuronate + H+ + Sb_Y (Intermediate Of M4)  (cytosol)
   Genes: 1005450.3.2309_56.peg or 1005450.3.2310_56.peg

83. Estradiol-17-glucuronide beta-glucuronidase
   17beta-estradiol 3-glucosiduronic acid + H2O => Estradiol c + D-glucuronate + H+  (cytosol)
   Genes: 1005450.3.2309_56.peg or 1005450.3.2310_56.peg

84. Estriol-16-glucuronide beta-glucuronidase
   16-Glucuronide-estriol + H2O => Estriol c + D-glucuronate + H+  (cytosol)
   Genes: 1005450.3.2309_56.peg or 1005450.3.2310_56.peg

85. Estrone-3-glucuronide beta-glucuronidase
   estrone 3-glucosiduronic acid + H2O => Estrone cytosol + D-glucuronate + H+  (cytosol)
   Genes: 1005450.3.2309_56.peg or 1005450.3.2310_56.peg

86. Ezetimibe Glucuronide beta-glucuronidase
   Ezetimibe Glucuronide + H2O => Ezetimibe + D-glucuronate  (cytosol)
   Genes: 1005450.3.2309_56.peg or 1005450.3.2310_56.peg

87. Cytosine Deaminase (5-Fluorocytosine)
   5-Fluorocytosine + H2O + H+ => 5-Fluorouracil + Ammonium  (cytosol)
   Genes: 1005450.3.536.peg

88. Cytosine Deaminase (5-Fluorocytosine), periplasmatic
   5-Fluorocytosine + H2O + H+ => 5-Fluorouracil + Ammonium  (periplasm)

89. fluvstatin-glucuronide beta-glucuronidase
   fluvstatin-glucuronide + H2O => fluvastatin + D-glucuronate  (cytosol)
   Genes: 1005450.3.2309_56.peg or 1005450.3.2310_56.peg

90. des-isopropyl-dihydro-fluvastatin-tetranor-glucuronide beta-glucuronidase
   des-isopropyl-dihydro-fluvastatin-tetranor-glucuronide + H2O => des-isopropyl-dihydro-fluvastatin-tetranor + D-glucuronate  (cytosol)
   Genes: 1005450.3.2309_56.peg or 1005450.3.2310_56.peg

91. Galantamine Glucuronide beta-glucuronidase
   Galantamine Glucuronide + H2O => D-glucuronate + Galantamine  (cytosol)
   Genes: 1005450.3.2309_56.peg or 1005450.3.2310_56.peg

92. Gemfibrozil 1-O-Beta-Glucuronide beta-glucuronidase
   Gemfibrozil 1-O-Beta-Glucuronide + H2O => D-glucuronate + Gemfibrozil + H+  (cytosol)
   Genes: 1005450.3.2309_56.peg or 1005450.3.2310_56.peg

93. M3 Glucuronide beta-glucuronidase
   M3 Glucuronide + H2O => D-glucuronate + Gemfibrozil M3 (Benzoic Acid Metabolite) + H+  (cytosol)
   Genes: 1005450.3.2309_56.peg or 1005450.3.2310_56.peg

94. M2 Glucuronide beta-glucuronidase
   M2 Glucuronide + H2O => D-glucuronate + Gemfibrozil M2 (Benzyl Alcohol Metabolite) + H+  (cytosol)
   Genes: 1005450.3.2309_56.peg or 1005450.3.2310_56.peg

95. M1 Glucuronide beta-glucuronidase
   M1 Glucuronide + H2O => D-glucuronate + Gemfibrozil M1 (4-Ring Hydroxylated Metabolite) + H+  (cytosol)
   Genes: 1005450.3.2309_56.peg or 1005450.3.2310_56.peg

96. glucuronide-thiomethyl-acetaminophen conjugate beta-glucuronidase
   glucuronide-thiomethyl-acetaminophen conjugate + H2O => D-glucuronate + thiomethyl-conjugate-acetaminophen  (cytosol)
   Genes: 1005450.3.2309_56.peg or 1005450.3.2310_56.peg

97. H+/K+ Gastric/Non-Gastric P-ATPase And ABC ATPase, periplasmatic, EC 3.6.3.10, 3.6.3.12
   ATP [cytosol] + H2O [cytosol] + potassium [periplasm] => ADP [cytosol] + H+ [periplasm] + potassium [cytosol] + phosphate [cytosol]

98. Hesperetin 3 7-Diglucuronide beta-glucuronidase
   H2O + Hesperetin 3,7-Diglucuronide => D-glucuronate + Hesperetin 7-O-Glucuronide (Aglycone Of Hesperidin)  (cytosol)
   Genes: 1005450.3.2309_56.peg or 1005450.3.2310_56.peg

99. Hesperetin 7-O-Glucuronide (Aglycone Of Hesperidin) beta-glucuronidase
   H2O + Hesperetin 7-O-Glucuronide (Aglycone Of Hesperidin) => D-glucuronate + Hesperetin  (cytosol)
   Genes: 1005450.3.2309_56.peg or 1005450.3.2310_56.peg

100. Hesperetin 3 7-Diglucuronide beta-glucuronidase
   H2O + Hesperetin 3,7-Diglucuronide => D-glucuronate + Hesperetin 3-O-Glucuronide (Aglycone Of Hesperidin)  (cytosol)
   Genes: 1005450.3.2309_56.peg or 1005450.3.2310_56.peg

101. Hesperetin 3-O-Glucuronide (Aglycone Of Hesperidin) beta-glucuronidase
   H2O + Hesperetin 3-O-Glucuronide (Aglycone Of Hesperidin) => D-glucuronate + Hesperetin  (cytosol)
   Genes: 1005450.3.2309_56.peg or 1005450.3.2310_56.peg

102. Hesperetin 3-O-Glucuronide 7-Sulfate beta-glucuronidase
   H2O + Hesperetin 3-O-Glucuronide 7-Sulfate => D-glucuronate + H+ + Hesperetin 7-O-Sulfate  (cytosol)
   Genes: 1005450.3.2309_56.peg or 1005450.3.2310_56.peg

103. Hesperetin 7-O-Glucuronide 3-Sulfate beta-glucuronidase
   H2O + Hesperetin 7-O-Glucuronide 3-Sulfate => D-glucuronate + H+ + Hesperetin 3-O-Sulfate  (cytosol)
   Genes: 1005450.3.2309_56.peg or 1005450.3.2310_56.peg

104. ibuprofen acyl glucuronide beta-glucuronidase
   H2O + ibuprofen acyl glucuronide => D-glucuronate + H+ + ibuprofen-S  (cytosol)
   Genes: 1005450.3.2309_56.peg or 1005450.3.2310_56.peg

105. Indomethacin Glucuronide beta-glucuronidase
   H2O + Indomethacin Glucuronide => D-glucuronate + H+ + Indomethacin  (cytosol)
   Genes: 1005450.3.2309_56.peg or 1005450.3.2310_56.peg

106. Indanyl Glucuronide M1 beta-glucuronidase
   H2O + Indanyl Glucuronide M1 => D-glucuronate + H+ + Indinavir  (cytosol)
   Genes: 1005450.3.2309_56.peg or 1005450.3.2310_56.peg

107. 5-aminosalicylic acid acetylation
   Acetyl-CoA + Isoniazid <=> N-Acetylisoniazid + CoA  (cytosol)
   Genes: 1005450.3.2110_48.peg or 1005450.3.2111_48.peg

108. Isosorbide 5-Mononitrate 2-Beta-D-Glucuronide beta-glucuronidase
   H2O + Isosorbide 5-Mononitrate 2-Beta-D-Glucuronide => D-glucuronate + Isosorbide 5-Mononitrate  (cytosol)
   Genes: 1005450.3.2309_56.peg or 1005450.3.2310_56.peg

109. Ketoprofen Glucuronide beta-glucuronidase
   H2O + Ketoprofen Glucuronide => D-glucuronate + H+ + Ketoprofen (2-(3-Benzoylphenyl)Propionic Acid)  (cytosol)
   Genes: 1005450.3.2309_56.peg or 1005450.3.2310_56.peg

110. Losartan-N1-glucuronide beta-glucuronidase
   H2O + Losartan-N1-glucuronide => D-glucuronate + H+ + Losartan  (cytosol)
   Genes: 1005450.3.2309_56.peg or 1005450.3.2310_56.peg

111. Losartan-M4 (glucuronide derivative) beta-glucuronidase
   H2O + Losartan-M4 (glucuronide derivative) => D-glucuronate + H+ + Losartan-E3174/ losartan-M6  (cytosol)
   Genes: 1005450.3.2309_56.peg or 1005450.3.2310_56.peg

112. Losartan-N2-glucuronide / Losartan-M7 beta-glucuronidase
   H2O + Losartan-N2-glucuronide / Losartan-M7 => D-glucuronate + H+ + Losartan  (cytosol)
   Genes: 1005450.3.2309_56.peg or 1005450.3.2310_56.peg

113. Midazolam-glucuronide beta-glucuronidase
   H2O + Midazolam-Glucuronide => D-glucuronate + H+ + Midazolam  (cytosol)
   Genes: 1005450.3.2309_56.peg or 1005450.3.2310_56.peg

114. Midazolam Glucuronide beta-glucuronidase
   H2O + Midazolam Glucuronide => D-glucuronate + Midazolam  (cytosol)
   Genes: 1005450.3.2309_56.peg or 1005450.3.2310_56.peg

115. Misonidazole Glucuronide beta-glucuronidase
   H2O + Misonidazole Glucuronide => D-glucuronate + Misonidazole  (cytosol)
   Genes: 1005450.3.2309_56.peg or 1005450.3.2310_56.peg

116. Morphine 3-Glucuronide beta-glucuronidase
   H2O + Morphine 3-Glucuronide => D-glucuronate + H+ + Morphine  (cytosol)
   Genes: 1005450.3.2309_56.peg or 1005450.3.2310_56.peg

117. Morphine 6-Glucuronide beta-glucuronidase
   H2O + Morphine 6-Glucuronide => D-glucuronate + H+ + Morphine  (cytosol)
   Genes: 1005450.3.2309_56.peg or 1005450.3.2310_56.peg

118. Metronidazole Beta-D-Glucuronide beta-glucuronidase
   H2O + Metronidazole Beta-D-Glucuronide => D-glucuronate + Metronidazole  (cytosol)
   Genes: 1005450.3.2309_56.peg or 1005450.3.2310_56.peg

119. Nisoldipine (M5) Glucuronide beta-glucuronidase
   H2O + Nisoldipine (M5) Glucuronide => D-glucuronate + H+ + Nisoldipine (M5)  (cytosol)
   Genes: 1005450.3.2309_56.peg or 1005450.3.2310_56.peg

120. Norverapamil Glucuronide beta-glucuronidase
   H2O + H+ + Norverapamil Glucuronide => D-glucuronate + Norverapamil  (cytosol)
   Genes: 1005450.3.2309_56.peg or 1005450.3.2310_56.peg

121. beta-glucuronidase reaction product export Norverapamil, periplasmatic
   Norverapamil [cytosol] => Norverapamil [periplasm]

122. Nitrazepam Microbiota nitroreduction, periplasmatic
   3 H+ [periplasm] + 3 NADPH [cytosol] + Nitrazepam, Benzalin, Neozepam [periplasm] <=> 7-Amino Nitrozepam [periplasm] + 2 H2O [periplasm] + 3 NADP+ [cytosol]

123. N-Hydroxylated Phenacetin Glucuronide beta-glucuronidase
   N-Hydroxylated Phenacetin Glucuronide + H2O => N-Hydroxylated Phenacetin + D-glucuronate  (cytosol)
   Genes: 1005450.3.2309_56.peg or 1005450.3.2310_56.peg

124. O-Desmethylepigalantamine Glucuronide beta-glucuronidase
   H2O + O-Desmethylepigalantamine Glucuronide => D-glucuronate + O-Desmethylepigalantamine  (cytosol)
   Genes: 1005450.3.2309_56.peg or 1005450.3.2310_56.peg

125. O-Desmethylgalantamine Glucuronide beta-glucuronidase
   H2O + O-Desmethylgalantamine Glucuronide => D-glucuronate + O-Desmethylgalantamine  (cytosol)
   Genes: 1005450.3.2309_56.peg or 1005450.3.2310_56.peg

126. Etravarine Monohydroxylated Glucuronide (M7) beta-glucuronidase
   H2O + Etravarine Monohydroxylated Glucuronide (M7) => D-glucuronate + H+ + Etravarine Monohydroxylated (M1, M2, M3)  (cytosol)
   Genes: 1005450.3.2309_56.peg or 1005450.3.2310_56.peg

127. Phenobarbital O-Glucuronide beta-glucuronidase
   H2O + Phenobarbital O-Glucuronide => D-glucuronate + P-Hydroxyphenobarbital  (cytosol)
   Genes: 1005450.3.2309_56.peg or 1005450.3.2310_56.peg

128. 3-(3-Hydroxyphenyl)Propionate Glucuronide beta-glucuronidase
   H2O + 3-(3-Hydroxyphenyl)Propionate Glucuronide => D-glucuronate + p-hydroxyphenylpropionic acid  (cytosol)
   Genes: 1005450.3.2309_56.peg or 1005450.3.2310_56.peg

129. Phenacetin Glucuronide beta-glucuronidase
   H2O + Phenacetin Glucuronide => N-Hydroxylated Phenacetin + D-glucuronate  (cytosol)
   Genes: 1005450.3.2309_56.peg or 1005450.3.2310_56.peg

130. Probenecid Acyl Beta-D-Glucuronide beta-glucuronidase
   H2O + Probenecid Acyl Beta-D-Glucuronide => D-glucuronate + H+ + Probenecid  (cytosol)
   Genes: 1005450.3.2309_56.peg or 1005450.3.2310_56.peg

131. Prontosil Glucuronide beta-glucuronidase
   H2O + Prontosil Glucuronide => D-glucuronate + Prontosil  (cytosol)
   Genes: 1005450.3.2309_56.peg or 1005450.3.2310_56.peg

132. Propranolol Glucuronide beta-glucuronidase
   H2O + Propranolol Glucuronide => D-glucuronate + Propranolol  (cytosol)
   Genes: 1005450.3.2309_56.peg or 1005450.3.2310_56.peg

133. Paroxetine Mii Glucuronide beta-glucuronidase
   H2O + Paroxetine Mii Glucuronide => D-glucuronate + H+ + Paroxetine Mii  (cytosol)
   Genes: 1005450.3.2309_56.peg or 1005450.3.2310_56.peg

134. Paroxetine Mi Glucuronide beta-glucuronidase
   H2O + Paroxetine Mi Glucuronide => D-glucuronate + H+ + Paroxetine Mi  (cytosol)
   Genes: 1005450.3.2309_56.peg or 1005450.3.2310_56.peg

135. pitavastatin-glucuronide beta-glucuronidase
   2 H2O + pitavastatin-glucuronide => 2 D-glucuronate + 2 H+ + pitavastatin  (cytosol)
   Genes: 1005450.3.2309_56.peg or 1005450.3.2310_56.peg

136. pravastatin glucuronide beta-glucuronidase
   H2O + pravastatin glucuronide => D-glucuronate + pravastatin  (cytosol)
   Genes: 1005450.3.2309_56.peg or 1005450.3.2310_56.peg

137. Lactam N-Glucuronide Of R406 beta-glucuronidase
   H2O + Lactam N-Glucuronide Of R406 => D-glucuronate + H+ + R406  (cytosol)
   Genes: 1005450.3.2309_56.peg or 1005450.3.2310_56.peg

138. Glucuronide R529 beta-glucuronidase
   H2O + Glucuronide R529 => D-glucuronate + H+ + R529  (cytosol)
   Genes: 1005450.3.2309_56.peg or 1005450.3.2310_56.peg

139. Regorafenib-glucuronide beta-glucuronidase
   H2O + regorafenib-N-ß-glucuronide => D-glucuronate + H+ + Regorafenib  (cytosol)
   Genes: 1005450.3.2309_56.peg or 1005450.3.2310_56.peg

140. Repaglinide Acyl-Beta-D-Glucuronide beta-glucuronidase
   H2O + Repaglinide Acyl-Beta-D-Glucuronide => D-glucuronate + H+ + Repaglinide  (cytosol)
   Genes: 1005450.3.2309_56.peg or 1005450.3.2310_56.peg

141. SKF 104557 Carbamyl Glucuronide beta-glucuronidase
   H2O + SKF 104557 Carbamyl Glucuronide => CO2 + D-glucuronate + H+ + SKF 104557 (N-Despropyl Ropinirole)  (cytosol)
   Genes: 1005450.3.2309_56.peg or 1005450.3.2310_56.peg

142. SKF 96990 Glucuronide beta-glucuronidase
   H2O + SKF 96990 Glucuronide => D-glucuronate + SKF 96990  (cytosol)
   Genes: 1005450.3.2309_56.peg or 1005450.3.2310_56.peg

143. SKF 89124 Glucuronide beta-glucuronidase
   H2O + SKF 89124 Glucuronide => D-glucuronate + Hydroxy Ropinirole  (cytosol)
   Genes: 1005450.3.2309_56.peg or 1005450.3.2310_56.peg

144. rosuvastatin-glucuronide beta-glucuronidase
   2 H2O + rosuvastatin-glucuronide => 2 D-glucuronate + 2 H+ + rosuvastatin  (cytosol)
   Genes: 1005450.3.2309_56.peg or 1005450.3.2310_56.peg

145. R-6-Hydroxywarfarin Glucuronate beta-glucuronidase
   R-6-Hydroxywarfarin Glucuronate + H2O => R-6-Hydroxywarfarin + D-glucuronate + 2 H+  (cytosol)
   Genes: 1005450.3.2309_56.peg or 1005450.3.2310_56.peg

146. R-7-Hydroxy Warfarin Glucuronate beta-glucuronidase
   R-7-Hydroxy Warfarin Glucuronate + H2O => R-7-Hydroxywarfarin + D-glucuronate + 2 H+  (cytosol)
   Genes: 1005450.3.2309_56.peg or 1005450.3.2310_56.peg

147. R-8-Hydroxywarfarin Glucuronate beta-glucuronidase
   R-8-Hydroxywarfarin Glucuronate + H2O => R-8-Hydroxywarfarin + D-glucuronate + 2 H+  (cytosol)
   Genes: 1005450.3.2309_56.peg or 1005450.3.2310_56.peg

148. SCH 488128 beta-glucuronidase
   H2O + SCH 488128 => Ezetimibe + D-glucuronate  (cytosol)
   Genes: 1005450.3.2309_56.peg or 1005450.3.2310_56.peg

149. SCH 57871 Glucuronide beta-glucuronidase
   H2O + SCH 57871 Glucuronide => D-glucuronate + SCH 57871  (cytosol)
   Genes: 1005450.3.2309_56.peg or 1005450.3.2310_56.peg

150. Selenate reductase (2-demethylmenaquinone), periplasmatic
   2-Demethylmenaquinol 8 [cytosol] + selenate [periplasm] => 2-Demethylmenaquinone 8 [cytosol] + H2O [periplasm] + selenite [periplasm]

151. Selenate reductase (Menaquinol), periplasmatic
   Menaquinol 8 [cytosol] + selenate [periplasm] => H2O [periplasm] + Menaquinone 8 [cytosol] + selenite [periplasm]

152. Nw 1689 Acyl Glucuronide beta-glucuronidase
   H2O + Nw 1689 Acyl Glucuronide => D-glucuronate + H+ + Nw 1689 (N-Dealkylated Safinamide)  (cytosol)
   Genes: 1005450.3.2309_56.peg or 1005450.3.2310_56.peg

153. Sulfathiazole Glucuronide beta-glucuronidase
   H2O + Sulfathiazole Glucuronide => D-glucuronate + Sulfathiazole  (cytosol)
   Genes: 1005450.3.2309_56.peg or 1005450.3.2310_56.peg

154. simvastatin-acyl-glucuronide beta-glucuronidase
   H2O + simvastatin-acyl-glucuronide => D-glucuronate + H+ + simvastatin dihydroxy acid form  (cytosol)
   Genes: 1005450.3.2309_56.peg or 1005450.3.2310_56.peg

155. 2-Sulfamoylacetylphenol Glucuronide beta-glucuronidase
   H2O + 2-Sulfamoylacetylphenol Glucuronide => D-glucuronate + H+ + 2-Sulfamoylacetylphenol  (cytosol)
   Genes: 1005450.3.2309_56.peg or 1005450.3.2310_56.peg

156. SN38 glucuronide beta-glucuronidase
   H2O + SN38 glucuronide => D-glucuronate + H+ + SN-38  (cytosol)
   Genes: 1005450.3.2309_56.peg or 1005450.3.2310_56.peg

157. Sulfinpyrazone Glucuronide beta-glucuronidase
   H2O + Sulfinpyrazone Glucuronide => D-glucuronate + Sulfinpyrazone  (cytosol)
   Genes: 1005450.3.2309_56.peg or 1005450.3.2310_56.peg

158. Sulfinpyrazone Sulfone Glucuronide beta-glucuronidase
   H2O + Sulfinpyrazone Sulfone Glucuronide => D-glucuronate + Sulfinpyrazone Sulfone  (cytosol)
   Genes: 1005450.3.2309_56.peg or 1005450.3.2310_56.peg

159. Sitagliptin M3 (Ether Glucuronide Conjugate Of A Hydroxylated Derivative) beta-glucuronidase
   H2O + Sitagliptin M3 (Ether Glucuronide Conjugate Of A Hydroxylated Derivative) => D-glucuronate + Sitagliptin  (cytosol)
   Genes: 1005450.3.2309_56.peg or 1005450.3.2310_56.peg

160. Sitagliptin M4 (N-Carbomyl Glucuronide Conjugate) beta-glucuronidase
   H2O + H+ + Sitagliptin M4 (N-Carbomyl Glucuronide Conjugate) => CO2 + D-glucuronate + Sitagliptin  (cytosol)
   Genes: 1005450.3.2309_56.peg or 1005450.3.2310_56.peg

161. S-4-Hydroxywarfarin Glucuronate beta-glucuronidase
   S-4-Hydroxywarfarin Glucuronate + H2O => S-4-Hydroxywarfarin + D-glucuronate + 2 H+  (cytosol)
   Genes: 1005450.3.2309_56.peg or 1005450.3.2310_56.peg

162. S-6-Hydroxywarfarin Glucuronate beta-glucuronidase
   S-6-Hydroxywarfarin Glucuronate + H2O => S-6-Hydroxywarfarin + D-glucuronate + 2 H+  (cytosol)
   Genes: 1005450.3.2309_56.peg or 1005450.3.2310_56.peg

163. N-(2-Methyl-3-Chlorophenyl)-Anthranilic Acid beta-glucuronidase
   H2O + N-(2-Methyl-3-Chlorophenyl)-Anthranilic Acid => D-glucuronate + H+ + Tolfenamic Acid  (cytosol)
   Genes: 1005450.3.2309_56.peg or 1005450.3.2310_56.peg

164. Troglitazone Glucuronide beta-glucuronidase
   H2O + Troglitazone Glucuronide => D-glucuronate + Troglitazone  (cytosol)
   Genes: 1005450.3.2309_56.peg or 1005450.3.2310_56.peg

165. NAD(P) transhydrogenase, periplasmatic, EC 1.6.1.1
   2 H+ [periplasm] + NADH [cytosol] + NADP+ [cytosol] => 2 H+ [cytosol] + NAD+ [cytosol] + NADPH [cytosol]

166. N-(2-Hydroxymethyl-3-Chlorophenyl)-Anthranilic Acid beta-glucuronidase
   H2O + N-(2-Hydroxymethyl-3-Chlorophenyl)-Anthranilic Acid => D-glucuronate + H+ + Tolfenamic Acid 2  (cytosol)
   Genes: 1005450.3.2309_56.peg or 1005450.3.2310_56.peg

167. N-(2-Hydroxymethyl-3-Chloro-4-Hydroxyphenyl)-Anthranilic Acid beta-glucuronidase
   H2O + N-(2-Hydroxymethyl-3-Chloro-4-Hydroxyphenyl)-Anthranilic Acid => D-glucuronate + H+ + Tolfenamic Acid 2A  (cytosol)
   Genes: 1005450.3.2309_56.peg or 1005450.3.2310_56.peg

168. N-(2-Formyl-3-Chlorophenyl) Anthranilic Acid beta-glucuronidase
   H2O + N-(2-Formyl-3-Chlorophenyl) Anthranilic Acid => D-glucuronate + H+ + Tolfenamic Acid 3  (cytosol)
   Genes: 1005450.3.2309_56.peg or 1005450.3.2310_56.peg

169. Tolfenamic Acid M4A beta-glucuronidase
   H2O + Tolfenamic Acid M4A => D-glucuronate + H+ + Tolfenamic Acid 1A  (cytosol)
   Genes: 1005450.3.2309_56.peg or 1005450.3.2310_56.peg

170. N-(2-Methyl-3- Chloro-4-Hydroxyphenyl)-Anthranilic Acid beta-glucuronidase
   H2O + N-(2-Methyl-3- Chloro-4-Hydroxyphenyl)-Anthranilic Acid => D-glucuronate + H+ + Tolfenamic Acid 1A  (cytosol)
   Genes: 1005450.3.2309_56.peg or 1005450.3.2310_56.peg

171. Tolfenamic Acid M5A beta-glucuronidase
   H2O + Tolfenamic Acid M5A => D-glucuronate + Tolfenamic Acid 1B  (cytosol)
   Genes: 1005450.3.2309_56.peg or 1005450.3.2310_56.peg

172. Tolfenamic Acid M5B beta-glucuronidase
   H2O + Tolfenamic Acid M5B => D-glucuronate + N-(2-Methyl-3-Chloro-5-Hydroxyphenyl)-Anthranilic Acid  (cytosol)
   Genes: 1005450.3.2309_56.peg or 1005450.3.2310_56.peg

173. N-(2-Methyl-3-Chloro-5-Hydroxyphenyl)-Anthranilic Acid beta-glucuronidase
   H2O + N-(2-Methyl-3-Chloro-5-Hydroxyphenyl)-Anthranilic Acid => D-glucuronate + H+ + Tolfenamic Acid 1B  (cytosol)
   Genes: 1005450.3.2309_56.peg or 1005450.3.2310_56.peg

174. N-(2-Carboxy-3-Chlorophenyl)-Anthranilic Acid beta-glucuronidase
   H2O + N-(2-Carboxy-3-Chlorophenyl)-Anthranilic Acid => D-glucuronate + H+ + Tolfenamic Acid 4  (cytosol)
   Genes: 1005450.3.2309_56.peg or 1005450.3.2310_56.peg

175. N-(2-Methyl-3-Chloro-4-Metoxyphenyl)-Anthranilic Acid beta-glucuronidase
   H2O + N-(2-Methyl-3-Chloro-4-Metoxyphenyl)-Anthranilic Acid => D-glucuronate + H+ + Tolfenamic Acid 1X  (cytosol)
   Genes: 1005450.3.2309_56.peg or 1005450.3.2310_56.peg

176. Telmisartan Glucuronide beta-glucuronidase
   H2O + Telmisartan Glucuronide => D-glucuronate + H+ + Telmisartan  (cytosol)
   Genes: 1005450.3.2309_56.peg or 1005450.3.2310_56.peg

177. Tolcapone N-Acetyl Amino Glucuronide beta-glucuronidase
   H2O + Tolcapone N-Acetyl Amino Glucuronide => D-glucuronate + Tolcapone N-Acetyl Amino Metabolite  (cytosol)
   Genes: 1005450.3.2309_56.peg or 1005450.3.2310_56.peg

178. Tolcapone Amine Glucuronide beta-glucuronidase
   H2O + Tolcapone Amine Glucuronide => D-glucuronate + Tolcapone Amine Derivative  (cytosol)
   Genes: 1005450.3.2309_56.peg or 1005450.3.2310_56.peg

179. Tolcapone 3-Beta-D-Glucuronide beta-glucuronidase
   H2O + Tolcapone 3-Beta-D-Glucuronide => D-glucuronate + Tolcapone  (cytosol)
   Genes: 1005450.3.2309_56.peg or 1005450.3.2310_56.peg

180. Tempol 1-O-Glucuronide And 4-O-Glucoside beta-glucuronidase
   H2O + Tempol 1-O-Glucuronide And 4-O-Glucoside => D-glucuronate + H+ + Tempol 4-O-Glucoside  (cytosol)
   Genes: 1005450.3.2309_56.peg or 1005450.3.2310_56.peg

181. Tempol 4-O-Glucuronide beta-glucuronidase
   H2O + Tempol 4-O-Glucuronide => D-glucuronate + H+ + Tempol Hydroxylamine  (cytosol)
   Genes: 1005450.3.2309_56.peg or 1005450.3.2310_56.peg

182. thiomethyl-sulphoxide-acetaminophen-glucuronide beta-glucuronidase
   H2O + thiomethyl-sulphoxide-acetaminophen-glucuronide => D-glucuronate + thiomethyl-sulphoxide-conjugate-acetaminophen  (cytosol)
   Genes: 1005450.3.2309_56.peg or 1005450.3.2310_56.peg

183. Eltrombopag M3 (Glucuronide Conjugate) beta-glucuronidase
   2 S-Adenosyl-L-homocysteine + Eltrombopag M3 (Glucuronide Conjugate) + 4 H+ + 2 NADH => 2 S-Adenosyl-L-methionine + D-glucuronate + 2 NAD+ + Sb-611855 (Intermediate Of M3)  (cytosol)
   Genes: 1005450.3.2309_56.peg or 1005450.3.2310_56.peg

184. glucuronide-conjugate of 3-methoxy-acetaminophen beta-glucuronidase
   S-Adenosyl-L-methionine + glucuronide-conjugate of 3-methoxy-acetaminophen + H2O => 3-methoxy-acetaminophen + S-Adenosyl-L-homocysteine + D-glucuronate + H+  (cytosol)
   Genes: 1005450.3.2309_56.peg or 1005450.3.2310_56.peg

Subsystem: Drug metabolism